Achromobacter xylosoxidans GCA_001298935.1 (cristalzucsd/Achromobacter_xylosoxidans): Threonine and Lysine Metabolism
Organism: Achromobacter xylosoxidans
19 reactions and 23 genes.
The model file names no subsystems; reactions are grouped by the subsystem or pathway that their identifiers have in BiGG, VMH, KEGG or MetaCyc, so a group may be only a fragment of its pathway.

reaction | equation | compartment | EC | gene rule | PMID
Succinyl-diaminopimelate desuccinylase | N-Succinyl-LL-2,6-diaminoheptanedioate + H2O -> LL-2,6-Diaminoheptanedioate + Succinate | cytoplasm | 3.5.1.18 | G_CUJ03678__46__1 | -
Diaminopimelate epimerase | LL-2,6-Diaminoheptanedioate <-> Meso-2,6-Diaminoheptanedioate | cytoplasm | 5.1.1.7 | G_CUJ37152__46__1 | -
Diaminopimelate decarboxylase | H+ + Meso-2,6-Diaminoheptanedioate -> L-Lysine + CO2 | cytoplasm | 4.1.1.20 | G_CUJ05610__46__1 or G_CUJ39227__46__1 | -
Lysine decarboxylase | H+ + L-Lysine -> 1,5-Diaminopentane + CO2 | cytoplasm | 4.1.1.18 | G_CUI89031__46__1 | -
Lysine 2,3-aminomutase | L-Lysine <-> (3S)-3,6-Diaminohexanoate | cytoplasm | 5.4.3.2 | G_CUI60102__46__1 | -
Homoserine kinase | L-Homoserine + ATP -> H+ + ADP + O-Phospho-L-homoserine | cytoplasm | 2.7.1.39 | G_CUJ66189__46__1 | -
Threonine synthase | H2O + O-Phospho-L-homoserine -> L-Threonine + Phosphate | cytoplasm | 4.2.3.1 | G_CUI27727__46__1 | -
Threonine aldolase | L-Threonine -> Glycine + Acetaldehyde | cytoplasm | 4.1.2.5, 4.1.2.48 | G_CUJ47343__46__1 or G_CUJ60175__46__1 or G_CUI34743__46__1 | -
Aspartate kinase | L-Aspartate + ATP <-> ADP + 4-Phospho-L-aspartate | cytoplasm | 2.7.2.4 | G_CUJ71819__46__1 | -
Aspartate-semialdehyde dehydrogenase | L-Aspartate 4-semialdehyde + Phosphate + NADP+ <-> H+ + NADPH + 4-Phospho-L-aspartate | cytoplasm | 1.2.1.11 | G_CUJ73448__46__1 | -
Homoserine dehydrogenase (NADPH) | L-Homoserine + NADP+ <-> H+ + L-Aspartate 4-semialdehyde + NADPH | cytoplasm | 1.1.1.3 | G_CUI27749__46__1 or G_CUJ31013__46__1 | -
Dihydrodipicolinate synthase | L-Aspartate 4-semialdehyde + Pyruvate -> H+ + 2 H2O + 2,3-Dihydrodipicolinate | cytoplasm | - | G_CUJ62726__46__1 | -
Dihydrodipicolinate reductase (NADPH) | H+ + NADPH + 2,3-Dihydrodipicolinate -> NADP+ + 2,3,4,5-Tetrahydrodipicolinate | cytoplasm | 1.3.1.26 | G_CUI44896__46__1 | -
Tetrahydrodipicolinate succinylase | H2O + 2,3,4,5-Tetrahydrodipicolinate + Succinyl-CoA -> N-Succinyl-2-L-amino-6-oxoheptanedioate + CoA | cytoplasm | 2.3.1.117 | G_CUJ60241__46__1 or G_CUJ03648__46__1 | -
Succinyldiaminopimelate transaminase | 2-Oxoglutarate + N-Succinyl-LL-2,6-diaminoheptanedioate <-> L-Glutamate + N-Succinyl-2-L-amino-6-oxoheptanedioate | cytoplasm | 2.6.1.17 | G_CUJ03624__46__1 | -
L-allo-Threonine Aldolase | L-Allo-threonine -> Glycine + Acetaldehyde | cytoplasm | - | G_CUJ57620__46__1 or G_CUI34743__46__1 | -
L-allo-threonine dehydrogenase | NADP+ + L-Allo-threonine <-> H+ + L-2-Amino-3-oxobutanoate + NADPH | cytoplasm | 1.1.1.381 | G_CUJ60207__46__1 | -
L-2-amino-3-oxobutanoate decarboxylation (spontaneous) | H+ + L-2-Amino-3-oxobutanoate -> Aminoacetone + CO2 | cytoplasm | 1.1.1.381 | none (spontaneous) | -
Aminopropanol dehydrogenase reversible | H+ + Aminoacetone + NADH <-> NAD+ + 1-Aminopropan-2-ol | cytoplasm | 2.3.1.37, 1.1.1.75 | G_CUJ12868__46__1 | -

Genes: G_CUJ03678__46__1, G_CUJ37152__46__1, G_CUJ66189__46__1, G_CUI27727__46__1, G_CUJ62726__46__1, G_CUJ71819__46__1, G_CUJ73448__46__1, G_CUJ05610__46__1, G_CUJ39227__46__1, G_CUI27749__46__1, G_CUJ31013__46__1, G_CUI89031__46__1, G_CUJ60241__46__1, G_CUJ03648__46__1, G_CUJ57620__46__1, G_CUI34743__46__1, G_CUJ47343__46__1, G_CUJ60175__46__1, G_CUJ12868__46__1, G_CUJ03624__46__1, G_CUI44896__46__1, G_CUJ60207__46__1, G_CUI60102__46__1